Pathway: O-Antigen repeat unit biosynthesis - Serratia sp. NGAS9
KEGG pathway sern00542
Organism: Serratia sp. NGAS9 (Prokaryotes > Bacteria > Enterobacteria > Serratia)
Derived from the reference map by orthology, which does not show that the pathway is active here.
Only part of this genome's gene assignments is listed here.
Class: Metabolism > Glycan biosynthesis and metabolism

Genes:
wecA (GUC32_00685): UDP-GlcNAc:undecaprenyl-phosphate/decaprenyl-phosphate GlcNAc-1-phosphate transferase [K02851; EC 2.7.8.33, 2.7.8.35]
wecA (GUC32_14250): UDP-GlcNAc:undecaprenyl-phosphate/decaprenyl-phosphate GlcNAc-1-phosphate transferase [K02851; EC 2.7.8.33, 2.7.8.35]
